Pathway: Glycerolipid metabolism - Paenarthrobacter sp. NyZ202
KEGG pathway pany00561
Organism: Paenarthrobacter sp. NyZ202 (Prokaryotes > Bacteria > Actinomycetota > Paenarthrobacter)
Projected from a reference pathway through KEGG orthologs, so not all of it need apply to this organism.
Only part of this genome's gene assignments is listed here.
Class: Metabolism > Lipid metabolism

Reactions:
  Glycerol => sn-Glycerol 3-phosphate. ATP + Glycerol <=> ADP + sn-Glycerol 3-phosphate (R00847, EC 2.7.1.30). Catalysed by glycerol kinase: glpK (ACPFL9_11625), glpK (ACPFL9_18010).
  Digalactosyl-diacylglycerol => 1,2-Diacyl-3-beta-D-galactosyl-sn-glycerol. Digalactosyl-diacylglycerol + H2O <=> 1,2-Diacyl-3-beta-D-galactosyl-sn-glycerol + D-Galactose (R04470, EC 3.2.1.22). Catalysed by alpha-galactosidase: ACPFL9_16710.
  Glycerone => Glycerone phosphate. Phosphoenolpyruvate + Glycerone <=> Pyruvate + Glycerone phosphate (R01012, EC 2.7.1.121). Catalysed by phosphoenolpyruvate---glycerone phosphotransferase subunit DhaK: dhaK (ACPFL9_01070); phosphoenolpyruvate---glycerone phosphotransferase subunit DhaL: dhaL (ACPFL9_01075), dhaL (ACPFL9_09445); phosphoenolpyruvate---glycerone phosphotransferase subunit DhaM: dhaM (ACPFL9_01080).
  Glycerol <=> D-Glyceraldehyde. Glycerol + NADP+ <=> D-Glyceraldehyde + NADPH + H+ (R01041, EC 1.1.1.2). Catalysed by alcohol dehydrogenase (NADP+): ACPFL9_10570.
